AGORA2 Lactobacillus paracasei Lc 10: Beta-alanine metabolism
Organism: Lactobacillus paracasei Lc 10
8 reactions and 14 genes.
Reactions are grouped by the subsystem they have in other AGORA2 strains.

1. 2,2-iminodipropanoate:NAD+ oxidoreductase (L-alanine-forming)
   Alanopine + H2O + NAD+ ⇌ L-alanine + H+ + NADH + Pyruvate  (cytoplasm)
   Genes: WP_003563579.1

2. N-(D-1-carboxyethyl)-beta-alanine:NAD+ oxidoreductase(beta-alanine-forming)
   beta-Alanopine + H2O + NAD+ ⇌ beta-alanine + H+ + NADH + Pyruvate  (cytoplasm)
   Genes: LCALC10_RS06945 or WP_003579093.1

3. beta-Alanyl-N(pai)-methyl-L-histidine hydrolase
   Anserine + H2O ⇌ 3-Methylhistidine + beta-alanine  (cytoplasm)
   Genes: LCALC10_RS10025

4. N-Acetyl-beta-alanine amidohydrolase
   H2O + N-Acetyl-beta-alanine ⇌ Acetate + beta-alanine  (cytoplasm)
   Genes: LCALC10_RS12045 or LCALC10_RS05000 or WP_003604223.1 or WP_003605400.1

5. Aminobutyraldehyde Dehydrogenase, EC 1.2.1.-, 1.2.1.19, 1.2.1.3
   4-Aminobutanal + H2O + NAD+ → 4-Aminobutanoate + 2 H+ + NADH  (cytoplasm)
   Genes: WP_003605981.1 or WP_003604085.1 or LCALC10_RS12975 or LCALC10_RS02415
   Rhea 19108; KEGG R02549; MetaNetX MNXR95191

6. 4-Aminobutyraldehyde:nad[c]+ oxidoreductase, EC 1.2.1.3
   4-Aminobutanal + H2O + NADP+ ⇌ 4-Aminobutanoate + 2 H+ + NADPH  (cytoplasm)
   Genes: WP_003605981.1
   MetaNetX MNXR14923

7. beta-Alanyl-CoA cmmonia-lyase
   beta-Alanyl-CoA ⇌ H+ + Ammonium + acryloyl-CoA(4-)  (cytoplasm)
   Genes: LCALC10_RS00990 or WP_003606222.1

8. Beta-Aminopropion Aldehyde:NAD+ Oxidoreductase
   beta-Aminopropion aldehyde + H2O + NAD+ → beta-alanine + 2 H+ + NADH  (cytoplasm)
   Genes: WP_003605981.1 or LCALC10_RS02415
   MetaNetX MNXR95891

Genes: WP_003563579.1, WP_003605981.1, WP_003604085.1, LCALC10_RS12975, LCALC10_RS02415, LCALC10_RS00990, WP_003606222.1, LCALC10_RS10025, LCALC10_RS06945, WP_003579093.1, LCALC10_RS12045, LCALC10_RS05000, WP_003604223.1, WP_003605400.1